N-acetylglucosamine degradation I in an organism or community that the file does not name
Subsystem of MAGs_co_12129 (ParkinsonLab/ChickenGIT_modeling), a genome-scale metabolic model of an organism or community that the file does not name. It holds 4 reactions and 2 genes.

1. N-Acetyl-D-glucosamine-6-phosphate amidohydrolase, EC 3.5.1.25, 3.5.1.80
   H2O + N-Acetyl-D-glucosamine 6-phosphate -> Acetate + D-Glucosamine phosphate  (cytosol)
   Genes: MAGs_co_12129_fna5_52199_53167

2. N-Acetyl-D-galactosamine 6-phosphate amidohydrolase, EC 3.5.1.25, 3.5.1.80
   H2O + N-Acetyl-D-galactosamine 6-phosphate <-> Acetate + D-Galactosamine 6-phosphate  (cytosol)
   Genes: MAGs_co_12129_fna5_52199_53167

3. D-glucosamine-6-phosphate aminohydrolase (ketol isomerizing), EC 3.5.99.6, 5.3.1.10
   H2O + D-Glucosamine phosphate -> NH3 + D-fructose-6-phosphate  (cytosol)
   Genes: MAGs_co_12129_fna8_51451_50753

4. D-glucosamine-6-phosphate aminohydrolase (ketol isomerizing), EC 3.5.99.6, 5.3.1.10
   H2O + D-Glucosamine phosphate -> NH3 + 6-O-phosphonato-beta-D-fructofuranose  (cytosol)
   Genes: MAGs_co_12129_fna8_51451_50753